Pentose and glucuronate interconversions in Clostridium botulinum A2 str Kyoto
Subsystem of AGORA2 Clostridium botulinum A2 str Kyoto, a genome-scale metabolic model of Clostridium botulinum A2 str Kyoto, version 2.01. It holds 10 reactions and 18 genes.

1. D-Arabinonate hydro-lyase (ABNTHL)
   D-Arabinonate <=> 2-Dehydro-3-deoxy-D-xylonate + H2O  (cytosol)
   Genes: WP_003358174.1

2. L-arabinitol:NADP oxidoreductase (ABTOXy), EC 1.1.1.21
   L-arabinitol + NADP+ <=> L-arabinose + H+ + NADPH  (cytosol)
   Genes: CLM_RS18095 or CLM_RS05320

3. L-arabinose isomerase (ARAI), EC 5.3.1.4
   L-arabinose <=> L-Ribulose  (cytosol)
   Genes: CLM_RS02275 or CLM_RS01400 or WP_003356597.1

4. 2-dehydro-3-deoxygluconokinase (DDGLK), EC 2.7.1.178, 2.7.1.45
   2-Dehydro-3-deoxy-D-gluconate + ATP => 2-Dehydro-3-deoxy-D-gluconate 6-phosphate + ADP + H+  (cytosol)
   Genes: CLM_RS01645 or (CLM_RS02505 or CLM_RS04290)

5. ATP:D-galacturonate 1-phosphotransferase (GLRNTPT)
   ATP + D-Galacturonate <=> ADP + D-Galacturonate 1-phosphate  (cytosol)
   Genes: CLM_RS01140 or WP_012705629.1

6. Lacaldehyde reductase (R-propane-1,2-diol forming), NADPH (LCARRy), EC 1.1.1.21
   H+ + (R)-lactaldehyde + NADPH <=> (R)-propane-1,2-diol + NADP+  (cytosol)
   Genes: CLM_RS11055

7. L-ribulose-5-phosphate 3-epimerase (RB5PE), EC 5.1.3.22, 5.-.-.-
   L-Ribulose 5-phosphate <=> L-Xylulose 5-phosphate  (cytosol)
   Genes: 536232.3.2653_38.peg

8. UDP galactose:undecaprenyl-phosphate galactose phosphotransferase (UCPGPT)
   Undecaprenyl phosphate + UDP-D-galactose(2-) <=> alpha-D-Galactosyl-diphosphoundecaprenol + UMP  (cytosol)
   Genes: CLM_RS14385 or CLM_RS16525

9. UDPglucoseNAD+ oxidoreductase (UDPGDr), EC 1.1.1.22
   H2O + 2 NAD+ + UDPglucose <=> 3 H+ + 2 NADH + UDP-D-glucuronate  (cytosol)
   Genes: CLM_RS14520

10. xylose isomerase (XYLI1), EC 5.3.1.5
   aldehydo-D-xylose <=> D-xylulose  (cytosol)
   Genes: CLM_RS17575 or WP_003357293.1